Terpenoid backbone biosynthesis in Lactobacillus jensenii
Subsystem of Lactobacillus jensenii MD IIE-70(2) (Tjmoutinho/Lactobacillus), a genome-scale metabolic model of Lactobacillus jensenii. It holds 9 reactions and 13 genes.
The model file names no subsystems; reactions are grouped by the subsystem or pathway that their identifiers have in BiGG, VMH, KEGG or MetaCyc, so a group may be only a fragment of its pathway.

reaction | equation | compartment | EC | gene rule | PMID
ATP:(R)-mevalonate 5-phosphotransferase | ATP + Mevalonic acid ⇌ ADP + H+ + 5-phosphomevalonate | cytosol | 2.7.1.36 | 1381119_._3_._peg_._18 or 1381119_._3_._peg_._934 | -
ATP:(R)-5-phosphomevalonate phosphotransferase | ATP + H+ + 5-phosphomevalonate ⇌ ADP + 5-diphosphomevalonate | cytosol | 2.7.4.2 | 1381119_._3_._peg_._21 | -
ATP:(R)-5-diphosphomevalonate carboxy-lyase (adding ATP; isopentenyl-diphosphate-forming) | ATP + 5-diphosphomevalonate → ADP + Phosphate + CO2 + Isopentenyldiphosphate | cytosol | 4.1.1.33 | 1381119_._3_._peg_._19 or 1381119_._3_._peg_._20 | -
Isopentenyl-diphosphate delta3-delta2-isomerase | Isopentenyldiphosphate ⇌ DMAPP | cytosol | 5.3.3.2 | 1381119_._3_._peg_._22 | -
Dimethylallyl-diphosphate:isopentenyl-diphosphate | Isopentenyldiphosphate + DMAPP → PPi + H+ + Geranyldiphosphate | cytosol | 2.5.1.1 | 1381119_._3_._peg_._235 or 1381119_._3_._peg_._236 | -
Geranyl-diphosphate:isopentenyl-diphosphate geranyltrans-transferase | Isopentenyldiphosphate + Geranyldiphosphate → PPi + H+ + Farnesyldiphosphate | cytosol | 2.5.1.10 | (1381119_._3_._peg_._235 or 1381119_._3_._peg_._236) or (1381119_._3_._peg_._235 or 1381119_._3_._peg_._236) | -
Undecaprenyl diphosphate synthase | 8 Isopentenyldiphosphate + Farnesyldiphosphate ⇌ 8 PPi + 8 H+ + Bactoprenyl diphosphate | cytosol | 2.5.1.31 | 1381119_._3_._peg_._160 or 1381119_._3_._peg_._161 or 1381119_._3_._peg_._162 | -
(2E,6E)-farnesyl-diphosphate:isopentenyl-diphosphate farnesyltranstransferase (adding 3 isopentenyl units) | 3 Isopentenyldiphosphate + Farnesyldiphosphate → 3 PPi + 3 H+ + all-trans-Hexaprenyl diphosphate | cytosol | 2.5.1.83 | - | -
(R)-Mevalonate:NAD+ oxidoreductase (CoA-acetylating) | 2 NAD + CoA + Mevalonic acid ⇌ 2 NADH + 2 H+ + HMG-CoA | cytosol | 1.1.1.88 | 1381119_._3_._peg_._405 or 1381119_._3_._peg_._406 | -

Genes: 1381119_._3_._peg_._22, 1381119_._3_._peg_._19, 1381119_._3_._peg_._20, 1381119_._3_._peg_._18, 1381119_._3_._peg_._934, 1381119_._3_._peg_._405, 1381119_._3_._peg_._406, 1381119_._3_._peg_._235, 1381119_._3_._peg_._236, 1381119_._3_._peg_._21, 1381119_._3_._peg_._160, 1381119_._3_._peg_._161, 1381119_._3_._peg_._162